One subsystem of AGORA 1.03 Bacteroides sp. 2_1_7, a genome-scale metabolic model of Bacteroides sp. 2_1_7: 7 reactions and 7 genes.

reaction | equation | compartment | EC | gene rule | PMID
arabinotriose arabinosidase | Arabinotriose + 2 H2O → 3 L-arabinose | extracellular space | - | 457388.5.peg.1097 or 457388.5.peg.2012 or 457388.5.peg.2799 | -
Alpha-galactosidase (EC 3.2.1.22) | H2O + mannotriose (beta-1,4) ⇌ D-Galactose + Melibiose | cytosol | - | 457388.5.peg.2928 or 457388.5.peg.4144 | -
a-galactosidase (stachyose) | H2O + Stachyose ⇌ D-Galactose + Raffinose | cytosol | - | 457388.5.peg.2928 or 457388.5.peg.4144 | -
Raffinose galactohydrolase | H2O + Raffinose → D-Galactose + Sucrose | cytosol | 3.2.1, 3.2.1.22 | 457388.5.peg.2928 or 457388.5.peg.4144 | -
sucrose hydrolyzing enzyme | H2O + Sucrose → D-Fructose + D-glucose | cytosol | 2.4.1.10, 2.4.1.4, 2.4.1.9 | 457388.5.peg.1566 | -
raffinose hydrolyzing enzyme | H2O + Raffinose → D-Fructose + Melibiose | cytosol | 3.2.1.26 | 457388.5.peg.194 | -
a-galactosidase (melibiose) | H2O + Melibiose → D-Galactose + D-glucose | cytosol | 3.2.1.22 | 457388.5.peg.2928 or 457388.5.peg.4144 | -

Subsystem: Plant polysaccharide degradation